AGORA2 Helicobacter pylori Hp H 24c: genome-scale metabolic model of Helicobacter pylori Hp H 24c (version 2.01)
AGORA2 reconstructs the metabolism of human-associated microbes: drafts from KBase/ModelSEED refined with the DEMETER pipeline (Heinken et al. 2023, PMID 36658342).

The model has 1286 reactions, 1334 metabolites and 619 genes. Metabolites by compartment: cytoplasm 1112, extracellular 111, periplasm 111.
Reactions are grouped by the subsystem they have in other AGORA2 strains.

Subsystems (reactions, genes):
- Transport, periplasmatic: 212, 0
- Glycerophospholipid metabolism: 148, 35
- Exchange/demand reaction: 125, 108
- Fatty acid synthesis: 99, 6
- Nucleotide interconversion: 52, 28
- Cell wall biosynthesis: 35, 26
- Lipopolysaccharide biosynthesis: 31, 22
- Folate metabolism: 25, 20
- Arginine and proline metabolism: 24, 32
- Glycolysis/gluconeogenesis: 20, 19
- Ubiquinone and other terpenoid-quinone biosynthesis: 19, 8
- Pentose phosphate pathway: 19, 14
- Peptide metabolism: 18, 2
- Xenobiotics metabolism: 18, 10
- Valine, leucine, and isoleucine metabolism: 15, 8
- Citric acid cycle: 15, 16
- Glycine, serine, alanine, and threonine metabolism: 15, 17
- NAD metabolism: 15, 12
- Terpenoid backbone biosynthesis: 14, 9
- Lysine metabolism: 13, 17
- Tryptophan metabolism: 13, 20
- Methionine and cysteine metabolism: 13, 12
- Flavonoid, isoflavonoid, and polyphenol metabolism: 13, 8
- Vitamin B6 metabolism: 12, 13
- CoA synthesis: 11, 10
- Purine synthesis: 11, 6
- Miscellaneous: 11, 19
- Vitamin B2 metabolism: 11, 10
- Purine catabolism: 10, 10
- Vitamin B12 metabolism: 10, 1
- Alanine and aspartate metabolism: 10, 10
- Phenylalanine metabolism: 10, 12
- Fatty acid oxidation: 9, 7
- Pyruvate metabolism: 9, 18
- Pyrimidine synthesis: 9, 11
- Fructose and mannose metabolism: 9, 11
- Glutathione metabolism: 8, 5
- Aminosugar metabolism: 8, 11
- Biotin metabolism: 8, 8
- Heme synthesis: 8, 8
- Pyrimidine catabolism: 7, 6
- Propanoate metabolism: 7, 10
- Glutamate metabolism: 7, 8
- Tyrosine metabolism: 6, 7
- Pentose and glucuronate interconversions: 6, 7
- Respiration: 6, 6
- Thiamine metabolism: 6, 11
- Sulfur metabolism: 5, 7
- Urea cycle: 5, 7
- Nucleotide sugar metabolism: 4, 2
- Phenylpropanoid biosynthesis: 4, 2
- Drug metabolism: 4, 2
- Galactose metabolism: 4, 8
- Cholesterol metabolism: 4, 3
- O-glycan degradation: 4, 1
- Vitamin A metabolism: 4, 5
- Beta-alanine metabolism: 3, 4
- N-glycan degradation: 3, 3
- Bile acid metabolism: 3, 1
- Tetrahydrobiopterin metabolism: 3, 2
- Methane metabolism: 3, 2
- Inositol phosphate metabolism: 3, 4
- ROS detoxification: 3, 7
- Ascorbate and aldarate metabolism: 2, 3
- Zeatin biosynthesis: 2, 2
- Aminobenzoate degradation: 2, 2
- Nucleotide salvage pathway: 2, 3
- Atrazine degradation: 2, 2
- Oxidative phosphorylation: 2, 3
- Squalene and cholesterol synthesis: 2, 3
- tRNA Charging: 2, 3
- Glyoxylate and dicarboxylate metabolism: 2, 1
- Selenoamino acid metabolism: 2, 2
- Histidine metabolism: 2, 3
- Taurine and hypotaurine metabolism: 2, 4
- Histone phosphorylation: 2, 4
- Limonene and pinene degradation: 2, 2
- Unassigned: 2, 1
- Benzoate degradation: 1, 1
- Butanoate metabolism: 1, 2
- Carbon fixation pathways in prokaryotes: 1, 2
- Plant polysaccharide degradation: 1, 1
- Steroid metabolism: 1, 1
- Transport, extracellular: 1, 0
- C5-branched dibasic acid metabolism: 1, 2
- Geraniol degradation: 1, 2
- Sphingolipid metabolism: 1, 2
- Naphthalene degradation: 1, 1
- Cyanoamino acid metabolism: 1, 2
- Starch and sucrose metabolism: 1, 1
- Isoquinoline alkaloid biosynthesis: 1, 1
- Others: 1, 2
- CoA catabolism: 1, 1
- Bile acid synthesis: 1, 2
- Reactions with no subsystem: 1, 0